Pathway: Fatty acid metabolism - Tupaia chinensis (Chinese tree shrew) (part 1 of 2)
KEGG pathway tup01212
Organism: Tupaia chinensis (Chinese tree shrew) (Eukaryotes > Animals > Mammals > Scandentia)
Genes are placed on KEGG's reference pathway by orthology. The organism may not use every step.
Class: Pathway map

[Fatty acid biosynthesis, elongation (module M00083, complete in this genome)]
1) Acetyl-[acyl-carrier protein] + Malonyl-[acyl-carrier protein] => Acetoacetyl-[acp]. Acetyl-[acyl-carrier protein] + Malonyl-[acyl-carrier protein] <=> Acetoacetyl-[acp] + CO2 + Acyl-carrier protein (R04355, EC 2.3.1.179, 2.3.1.85). Catalysed by fatty acid synthase, animal type: FASN (102481635); 3-oxoacyl-[acyl-carrier-protein] synthase II: OXSM (102491181).
2) Acetoacetyl-[acp] => (3R)-3-Hydroxybutanoyl-[acyl-carrier protein]. (3R)-3-Hydroxybutanoyl-[acyl-carrier protein] + NADP+ <=> Acetoacetyl-[acp] + NADPH + H+ (R04533, EC 2.3.1.85, 1.1.1.-). Catalysed by fatty acid synthase, animal type: FASN; carbonyl reductase 4 / 3-oxoacyl-[acyl-carrier protein] reductase beta subunit: CBR4 (102488343).
3) (3R)-3-Hydroxybutanoyl-[acyl-carrier protein] => But-2-enoyl-[acyl-carrier protein]. (3R)-3-Hydroxybutanoyl-[acyl-carrier protein] <=> But-2-enoyl-[acyl-carrier protein] + H2O (R04428, EC 2.3.1.85). Catalysed by fatty acid synthase, animal type: FASN.
4) But-2-enoyl-[acyl-carrier protein] => Butyryl-[acp]. Butyryl-[acp] + NADP+ <=> But-2-enoyl-[acyl-carrier protein] + NADPH + H+ (R04430, EC 2.3.1.85, 1.3.1.-). Catalysed by fatty acid synthase, animal type: FASN; mitochondrial enoyl-[acyl-carrier protein] reductase / trans-2-enoyl-CoA reductase: MECR (102467735).
5) Butyryl-[acp] + Malonyl-[acyl-carrier protein] => 3-Oxohexanoyl-[acp]. Butyryl-[acp] + Malonyl-[acyl-carrier protein] <=> 3-Oxohexanoyl-[acp] + CO2 + Acyl-carrier protein (R04952, EC 2.3.1.179, 2.3.1.85). Catalysed by fatty acid synthase, animal type: FASN; 3-oxoacyl-[acyl-carrier-protein] synthase II: OXSM.
6) 3-Oxohexanoyl-[acp] => (3R)-3-Hydroxyhexanoyl-[acyl-carrier protein]. (3R)-3-Hydroxyhexanoyl-[acyl-carrier protein] + NADP+ <=> 3-Oxohexanoyl-[acp] + NADPH + H+ (R04953, EC 2.3.1.85, 1.1.1.-). Catalysed by fatty acid synthase, animal type: FASN; carbonyl reductase 4 / 3-oxoacyl-[acyl-carrier protein] reductase beta subunit: CBR4.
7) (3R)-3-Hydroxyhexanoyl-[acyl-carrier protein] => trans-Hex-2-enoyl-[acp]. (3R)-3-Hydroxyhexanoyl-[acyl-carrier protein] <=> trans-Hex-2-enoyl-[acp] + H2O (R04954, EC 2.3.1.85). Catalysed by fatty acid synthase, animal type: FASN.
8) trans-Hex-2-enoyl-[acp] => Hexanoyl-[acp]. Hexanoyl-[acp] + NADP+ <=> trans-Hex-2-enoyl-[acp] + NADPH + H+ (R04956, EC 2.3.1.85, 1.3.1.-). Catalysed by fatty acid synthase, animal type: FASN; mitochondrial enoyl-[acyl-carrier protein] reductase / trans-2-enoyl-CoA reductase: MECR.
9) Hexanoyl-[acp] + Malonyl-[acyl-carrier protein] => 3-Oxooctanoyl-[acp]. Hexanoyl-[acp] + Malonyl-[acyl-carrier protein] <=> 3-Oxooctanoyl-[acp] + CO2 + Acyl-carrier protein (R04957, EC 2.3.1.179, 2.3.1.85). Catalysed by fatty acid synthase, animal type: FASN; 3-oxoacyl-[acyl-carrier-protein] synthase II: OXSM.
10) 3-Oxooctanoyl-[acp] => (3R)-3-Hydroxyoctanoyl-[acyl-carrier protein]. (3R)-3-Hydroxyoctanoyl-[acyl-carrier protein] + NADP+ <=> 3-Oxooctanoyl-[acp] + NADPH + H+ (R04536, EC 2.3.1.85, 1.1.1.-). Catalysed by fatty acid synthase, animal type: FASN; carbonyl reductase 4 / 3-oxoacyl-[acyl-carrier protein] reductase beta subunit: CBR4.
11) (3R)-3-Hydroxyoctanoyl-[acyl-carrier protein] => trans-Oct-2-enoyl-[acp]. (3R)-3-Hydroxyoctanoyl-[acyl-carrier protein] <=> trans-Oct-2-enoyl-[acp] + H2O (R04537, EC 2.3.1.85). Catalysed by fatty acid synthase, animal type: FASN.
12) trans-Oct-2-enoyl-[acp] => Octanoyl-[acp]. Octanoyl-[acp] + NADP+ <=> trans-Oct-2-enoyl-[acp] + NADPH + H+ (R04959, EC 2.3.1.85, 1.3.1.-). Catalysed by fatty acid synthase, animal type: FASN; mitochondrial enoyl-[acyl-carrier protein] reductase / trans-2-enoyl-CoA reductase: MECR.
13) Octanoyl-[acp] + Malonyl-[acyl-carrier protein] => 3-Oxodecanoyl-[acp]. Octanoyl-[acp] + Malonyl-[acyl-carrier protein] <=> 3-Oxodecanoyl-[acp] + CO2 + Acyl-carrier protein (R04960, EC 2.3.1.179, 2.3.1.85). Catalysed by fatty acid synthase, animal type: FASN; 3-oxoacyl-[acyl-carrier-protein] synthase II: OXSM.
14) 3-Oxodecanoyl-[acp] => (3R)-3-Hydroxydecanoyl-[acyl-carrier protein]. (3R)-3-Hydroxydecanoyl-[acyl-carrier protein] + NADP+ <=> 3-Oxodecanoyl-[acp] + NADPH (R04534, EC 2.3.1.85, 1.1.1.-). Catalysed by fatty acid synthase, animal type: FASN; carbonyl reductase 4 / 3-oxoacyl-[acyl-carrier protein] reductase beta subunit: CBR4.
15) (3R)-3-Hydroxydecanoyl-[acyl-carrier protein] => trans-Dec-2-enoyl-[acp]. (3R)-3-Hydroxydecanoyl-[acyl-carrier protein] <=> trans-Dec-2-enoyl-[acp] + H2O (R04535, EC 2.3.1.85). Catalysed by fatty acid synthase, animal type: FASN.
16) trans-Dec-2-enoyl-[acp] => Decanoyl-[acp]. Decanoyl-[acp] + NADP+ <=> trans-Dec-2-enoyl-[acp] + NADPH + H+ (R04962, EC 2.3.1.85, 1.3.1.-). Catalysed by fatty acid synthase, animal type: FASN; mitochondrial enoyl-[acyl-carrier protein] reductase / trans-2-enoyl-CoA reductase: MECR.
17) Decanoyl-[acp] + Malonyl-[acyl-carrier protein] => 3-Oxododecanoyl-[acp]. Decanoyl-[acp] + Malonyl-[acyl-carrier protein] <=> 3-Oxododecanoyl-[acp] + CO2 + Acyl-carrier protein (R04963, EC 2.3.1.179, 2.3.1.85). Catalysed by fatty acid synthase, animal type: FASN; 3-oxoacyl-[acyl-carrier-protein] synthase II: OXSM.
18) 3-Oxododecanoyl-[acp] => (3R)-3-Hydroxydodecanoyl-[acyl-carrier protein]. (3R)-3-Hydroxydodecanoyl-[acyl-carrier protein] + NADP+ <=> 3-Oxododecanoyl-[acp] + NADPH + H+ (R04964, EC 2.3.1.85, 1.1.1.-). Catalysed by fatty acid synthase, animal type: FASN; carbonyl reductase 4 / 3-oxoacyl-[acyl-carrier protein] reductase beta subunit: CBR4.
19) (3R)-3-Hydroxydodecanoyl-[acyl-carrier protein] => trans-Dodec-2-enoyl-[acp]. (3R)-3-Hydroxydodecanoyl-[acyl-carrier protein] <=> trans-Dodec-2-enoyl-[acp] + H2O (R04965, EC 2.3.1.85). Catalysed by fatty acid synthase, animal type: FASN.
20) trans-Dodec-2-enoyl-[acp] => Dodecanoyl-[acyl-carrier protein]. Dodecanoyl-[acyl-carrier protein] + NADP+ <=> trans-Dodec-2-enoyl-[acp] + NADPH + H+ (R04725, EC 2.3.1.85, 1.3.1.-). Catalysed by fatty acid synthase, animal type: FASN; mitochondrial enoyl-[acyl-carrier protein] reductase / trans-2-enoyl-CoA reductase: MECR.
21) Dodecanoyl-[acyl-carrier protein] + Malonyl-[acyl-carrier protein] => 3-Oxotetradecanoyl-[acp]. Dodecanoyl-[acyl-carrier protein] + Malonyl-[acyl-carrier protein] <=> 3-Oxotetradecanoyl-[acp] + CO2 + Acyl-carrier protein (R04726, EC 2.3.1.179, 2.3.1.85). Catalysed by fatty acid synthase, animal type: FASN; 3-oxoacyl-[acyl-carrier-protein] synthase II: OXSM.
22) 3-Oxotetradecanoyl-[acp] => (3R)-3-Hydroxytetradecanoyl-[acyl-carrier protein]. (3R)-3-Hydroxytetradecanoyl-[acyl-carrier protein] + NADP+ <=> 3-Oxotetradecanoyl-[acp] + NADPH + H+ (R04566, EC 2.3.1.85, 1.1.1.-). Catalysed by fatty acid synthase, animal type: FASN; carbonyl reductase 4 / 3-oxoacyl-[acyl-carrier protein] reductase beta subunit: CBR4.
23) (3R)-3-Hydroxytetradecanoyl-[acyl-carrier protein] => trans-Tetradec-2-enoyl-[acp]. (3R)-3-Hydroxytetradecanoyl-[acyl-carrier protein] <=> trans-Tetradec-2-enoyl-[acp] + H2O (R04568, EC 2.3.1.85). Catalysed by fatty acid synthase, animal type: FASN.
24) trans-Tetradec-2-enoyl-[acp] => Tetradecanoyl-[acp]. Tetradecanoyl-[acp] + NADP+ <=> trans-Tetradec-2-enoyl-[acp] + NADPH + H+ (R04967, EC 2.3.1.85, 1.3.1.-). Catalysed by fatty acid synthase, animal type: FASN; mitochondrial enoyl-[acyl-carrier protein] reductase / trans-2-enoyl-CoA reductase: MECR.
25) Tetradecanoyl-[acp] + Malonyl-[acyl-carrier protein] => 3-Oxohexadecanoyl-[acp]. Tetradecanoyl-[acp] + Malonyl-[acyl-carrier protein] <=> 3-Oxohexadecanoyl-[acp] + CO2 + Acyl-carrier protein (R04968, EC 2.3.1.179, 2.3.1.85). Catalysed by fatty acid synthase, animal type: FASN; 3-oxoacyl-[acyl-carrier-protein] synthase II: OXSM.
26) 3-Oxohexadecanoyl-[acp] => (3R)-3-Hydroxypalmitoyl-[acyl-carrier protein]. (3R)-3-Hydroxypalmitoyl-[acyl-carrier protein] + NADP+ <=> 3-Oxohexadecanoyl-[acp] + NADPH + H+ (R04543, EC 2.3.1.85, 1.1.1.-). Catalysed by fatty acid synthase, animal type: FASN; carbonyl reductase 4 / 3-oxoacyl-[acyl-carrier protein] reductase beta subunit: CBR4.
27) (3R)-3-Hydroxypalmitoyl-[acyl-carrier protein] => trans-Hexadec-2-enoyl-[acp]. (3R)-3-Hydroxypalmitoyl-[acyl-carrier protein] <=> trans-Hexadec-2-enoyl-[acp] + H2O (R04544, EC 2.3.1.85). Catalysed by fatty acid synthase, animal type: FASN.
28) trans-Hexadec-2-enoyl-[acp] => Hexadecanoyl-[acp]. Hexadecanoyl-[acp] + NADP+ <=> trans-Hexadec-2-enoyl-[acp] + NADPH + H+ (R04970, EC 2.3.1.85, 1.3.1.-). Catalysed by fatty acid synthase, animal type: FASN; mitochondrial enoyl-[acyl-carrier protein] reductase / trans-2-enoyl-CoA reductase: MECR.

[beta-Oxidation (module M00087, complete in this genome)]
1) Palmitoyl-CoA => trans-Hexadec-2-enoyl-CoA. Palmitoyl-CoA + FAD <=> trans-Hexadec-2-enoyl-CoA + FADH2 (R01279, EC 1.3.3.6, 1.3.8.7, 1.3.8.8, 1.3.8.9). Catalysed by acyl-CoA oxidase: ACOX1 (102482193), ACOX3 (102486878); acyl-CoA dehydrogenase: ACADM (102473504); long-chain-acyl-CoA dehydrogenase: ACADL (102478785); very long chain acyl-CoA dehydrogenase: ACADVL (102486032).
2) trans-Hexadec-2-enoyl-CoA <=> (S)-3-Hydroxyhexadecanoyl-CoA. (S)-3-Hydroxyhexadecanoyl-CoA <=> trans-Hexadec-2-enoyl-CoA + H2O (R04738, EC 4.2.1.17). Catalysed by enoyl-CoA hydratase: ECHS1 (102493494); enoyl-CoA hydratase / 3-hydroxyacyl-CoA dehydrogenase / 3,2-trans-enoyl-CoA isomerase: EHHADH (102502891); enoyl-CoA hydratase / long-chain 3-hydroxyacyl-CoA dehydrogenase: HADHA (102471941), 102478660.
3) (S)-3-Hydroxyhexadecanoyl-CoA <=> 3-Oxopalmitoyl-CoA. (S)-3-Hydroxyhexadecanoyl-CoA + NAD+ <=> 3-Oxopalmitoyl-CoA + NADH + H+ (R04737, EC 1.1.1.211, 1.1.1.35). Catalysed by 3-hydroxyacyl-CoA dehydrogenase: HADH (102474187); enoyl-CoA hydratase / 3-hydroxyacyl-CoA dehydrogenase / 3,2-trans-enoyl-CoA isomerase: EHHADH; enoyl-CoA hydratase / long-chain 3-hydroxyacyl-CoA dehydrogenase: HADHA, 102478660.
4) 3-Oxopalmitoyl-CoA <=> Tetradecanoyl-CoA + Acetyl-CoA. Tetradecanoyl-CoA + Acetyl-CoA <=> CoA + 3-Oxopalmitoyl-CoA (R03991, EC 2.3.1.16). Catalysed by acetyl-CoA acyltransferase 2: ACAA2 (102473069); acetyl-CoA acyltransferase: HADHB (102490283), 102493259; acetyl-CoA acyltransferase 1: ACAA1 (102470441).
5) Tetradecanoyl-CoA => trans-Tetradec-2-enoyl-CoA. Tetradecanoyl-CoA + FAD <=> trans-Tetradec-2-enoyl-CoA + FADH2 (R03990, EC 1.3.3.6, 1.3.8.7, 1.3.8.8, 1.3.8.9). Catalysed by acyl-CoA oxidase: ACOX1, ACOX3; acyl-CoA dehydrogenase: ACADM; long-chain-acyl-CoA dehydrogenase: ACADL; very long chain acyl-CoA dehydrogenase: ACADVL.
6) trans-Tetradec-2-enoyl-CoA <=> (S)-3-Hydroxytetradecanoyl-CoA. (S)-3-Hydroxytetradecanoyl-CoA <=> trans-Tetradec-2-enoyl-CoA + H2O (R04740, EC 4.2.1.17). Catalysed by enoyl-CoA hydratase: ECHS1; enoyl-CoA hydratase / 3-hydroxyacyl-CoA dehydrogenase / 3,2-trans-enoyl-CoA isomerase: EHHADH; enoyl-CoA hydratase / long-chain 3-hydroxyacyl-CoA dehydrogenase: HADHA, 102478660.
7) (S)-3-Hydroxytetradecanoyl-CoA <=> 3-Oxotetradecanoyl-CoA. (S)-3-Hydroxytetradecanoyl-CoA + NAD+ <=> 3-Oxotetradecanoyl-CoA + NADH (R04739, EC 1.1.1.211, 1.1.1.35). Catalysed by 3-hydroxyacyl-CoA dehydrogenase: HADH; enoyl-CoA hydratase / 3-hydroxyacyl-CoA dehydrogenase / 3,2-trans-enoyl-CoA isomerase: EHHADH; enoyl-CoA hydratase / long-chain 3-hydroxyacyl-CoA dehydrogenase: HADHA, 102478660.
8) 3-Oxotetradecanoyl-CoA <=> Lauroyl-CoA + Acetyl-CoA. Lauroyl-CoA + Acetyl-CoA <=> CoA + 3-Oxotetradecanoyl-CoA (R03858, EC 2.3.1.16). Catalysed by acetyl-CoA acyltransferase 2: ACAA2; acetyl-CoA acyltransferase: HADHB, 102493259; acetyl-CoA acyltransferase 1: ACAA1.
9) Lauroyl-CoA => 2-trans-Dodecenoyl-CoA. Lauroyl-CoA + FAD <=> 2-trans-Dodecenoyl-CoA + FADH2 (R03857, EC 1.3.3.6, 1.3.8.7, 1.3.8.8). Catalysed by acyl-CoA oxidase: ACOX1, ACOX3; acyl-CoA dehydrogenase: ACADM; long-chain-acyl-CoA dehydrogenase: ACADL.
10) 2-trans-Dodecenoyl-CoA <=> (S)-3-Hydroxydodecanoyl-CoA. (S)-3-Hydroxydodecanoyl-CoA <=> 2-trans-Dodecenoyl-CoA + H2O (R04170, EC 4.2.1.17). Catalysed by enoyl-CoA hydratase: ECHS1; enoyl-CoA hydratase / 3-hydroxyacyl-CoA dehydrogenase / 3,2-trans-enoyl-CoA isomerase: EHHADH; enoyl-CoA hydratase / long-chain 3-hydroxyacyl-CoA dehydrogenase: HADHA, 102478660.
11) (S)-3-Hydroxydodecanoyl-CoA <=> 3-Oxododecanoyl-CoA. (S)-3-Hydroxydodecanoyl-CoA + NAD+ <=> 3-Oxododecanoyl-CoA + NADH + H+ (R04741, EC 1.1.1.211, 1.1.1.35). Catalysed by 3-hydroxyacyl-CoA dehydrogenase: HADH; enoyl-CoA hydratase / 3-hydroxyacyl-CoA dehydrogenase / 3,2-trans-enoyl-CoA isomerase: EHHADH; enoyl-CoA hydratase / long-chain 3-hydroxyacyl-CoA dehydrogenase: HADHA, 102478660.
12) 3-Oxododecanoyl-CoA <=> Decanoyl-CoA + Acetyl-CoA. Decanoyl-CoA + Acetyl-CoA <=> CoA + 3-Oxododecanoyl-CoA (R04742, EC 2.3.1.16). Catalysed by acetyl-CoA acyltransferase 2: ACAA2; acetyl-CoA acyltransferase: HADHB, 102493259; acetyl-CoA acyltransferase 1: ACAA1.
13) Decanoyl-CoA => trans-Dec-2-enoyl-CoA. Decanoyl-CoA + FAD <=> trans-Dec-2-enoyl-CoA + FADH2 (R04754, EC 1.3.3.6, 1.3.8.7, 1.3.8.8). Catalysed by acyl-CoA oxidase: ACOX1, ACOX3; acyl-CoA dehydrogenase: ACADM; long-chain-acyl-CoA dehydrogenase: ACADL.
14) trans-Dec-2-enoyl-CoA <=> (S)-Hydroxydecanoyl-CoA. (S)-Hydroxydecanoyl-CoA <=> trans-Dec-2-enoyl-CoA + H2O (R04744, EC 4.2.1.17). Catalysed by enoyl-CoA hydratase: ECHS1; enoyl-CoA hydratase / 3-hydroxyacyl-CoA dehydrogenase / 3,2-trans-enoyl-CoA isomerase: EHHADH; enoyl-CoA hydratase / long-chain 3-hydroxyacyl-CoA dehydrogenase: HADHA, 102478660.
15) (S)-Hydroxydecanoyl-CoA <=> 3-Oxodecanoyl-CoA. (S)-Hydroxydecanoyl-CoA + NAD+ <=> 3-Oxodecanoyl-CoA + NADH + H+ (R04743, EC 1.1.1.211, 1.1.1.35). Catalysed by 3-hydroxyacyl-CoA dehydrogenase: HADH; enoyl-CoA hydratase / 3-hydroxyacyl-CoA dehydrogenase / 3,2-trans-enoyl-CoA isomerase: EHHADH; enoyl-CoA hydratase / long-chain 3-hydroxyacyl-CoA dehydrogenase: HADHA, 102478660.
16) 3-Oxodecanoyl-CoA <=> Octanoyl-CoA + Acetyl-CoA. Octanoyl-CoA + Acetyl-CoA <=> CoA + 3-Oxodecanoyl-CoA (R03778, EC 2.3.1.16). Catalysed by acetyl-CoA acyltransferase 2: ACAA2; acetyl-CoA acyltransferase: HADHB, 102493259; acetyl-CoA acyltransferase 1: ACAA1.
17) Octanoyl-CoA => trans-Oct-2-enoyl-CoA. Octanoyl-CoA + FAD <=> trans-Oct-2-enoyl-CoA + FADH2 (R03777, EC 1.3.3.6, 1.3.8.7, 1.3.8.8). Catalysed by acyl-CoA oxidase: ACOX1, ACOX3; acyl-CoA dehydrogenase: ACADM; long-chain-acyl-CoA dehydrogenase: ACADL.
18) trans-Oct-2-enoyl-CoA <=> (S)-3-Hydroxyoctanoyl-CoA. (S)-3-Hydroxyoctanoyl-CoA <=> trans-Oct-2-enoyl-CoA + H2O (R04746, EC 4.2.1.17). Catalysed by enoyl-CoA hydratase: ECHS1; enoyl-CoA hydratase / 3-hydroxyacyl-CoA dehydrogenase / 3,2-trans-enoyl-CoA isomerase: EHHADH; enoyl-CoA hydratase / long-chain 3-hydroxyacyl-CoA dehydrogenase: HADHA, 102478660.
19) (S)-3-Hydroxyoctanoyl-CoA <=> 3-Oxooctanoyl-CoA. (S)-3-Hydroxyoctanoyl-CoA + NAD+ <=> 3-Oxooctanoyl-CoA + NADH + H+ (R04745, EC 1.1.1.211, 1.1.1.35). Catalysed by 3-hydroxyacyl-CoA dehydrogenase: HADH; enoyl-CoA hydratase / 3-hydroxyacyl-CoA dehydrogenase / 3,2-trans-enoyl-CoA isomerase: EHHADH; enoyl-CoA hydratase / long-chain 3-hydroxyacyl-CoA dehydrogenase: HADHA, 102478660.
20) 3-Oxooctanoyl-CoA <=> Hexanoyl-CoA + Acetyl-CoA. Hexanoyl-CoA + Acetyl-CoA <=> CoA + 3-Oxooctanoyl-CoA (R04747, EC 2.3.1.16). Catalysed by acetyl-CoA acyltransferase 2: ACAA2; acetyl-CoA acyltransferase: HADHB, 102493259; acetyl-CoA acyltransferase 1: ACAA1.
21) Hexanoyl-CoA => trans-Hex-2-enoyl-CoA. Hexanoyl-CoA + FAD <=> trans-Hex-2-enoyl-CoA + FADH2 (R04751, EC 1.3.3.6, 1.3.8.1, 1.3.8.5, 1.3.8.7, 1.3.8.8). Catalysed by acyl-CoA oxidase: ACOX1, ACOX3; butyryl-CoA dehydrogenase: ACADS (102494372); acyl-CoA dehydrogenase: ACADM; long-chain-acyl-CoA dehydrogenase: ACADL; short-chain 2-methylacyl-CoA dehydrogenase: ACADSB (102474463).
22) trans-Hex-2-enoyl-CoA <=> (S)-Hydroxyhexanoyl-CoA. (S)-Hydroxyhexanoyl-CoA <=> trans-Hex-2-enoyl-CoA + H2O (R04749, EC 4.2.1.17). Catalysed by enoyl-CoA hydratase: ECHS1; enoyl-CoA hydratase / 3-hydroxyacyl-CoA dehydrogenase / 3,2-trans-enoyl-CoA isomerase: EHHADH; enoyl-CoA hydratase / long-chain 3-hydroxyacyl-CoA dehydrogenase: HADHA, 102478660.
23) (S)-Hydroxyhexanoyl-CoA <=> 3-Oxohexanoyl-CoA. (S)-Hydroxyhexanoyl-CoA + NAD+ <=> 3-Oxohexanoyl-CoA + NADH + H+ (R04748, EC 1.1.1.211, 1.1.1.35). Catalysed by 3-hydroxyacyl-CoA dehydrogenase: HADH; enoyl-CoA hydratase / 3-hydroxyacyl-CoA dehydrogenase / 3,2-trans-enoyl-CoA isomerase: EHHADH; enoyl-CoA hydratase / long-chain 3-hydroxyacyl-CoA dehydrogenase: HADHA, 102478660.
24) 3-Oxohexanoyl-CoA <=> Butanoyl-CoA + Acetyl-CoA. Acetyl-CoA + Butanoyl-CoA <=> CoA + 3-Oxohexanoyl-CoA (R01177, EC 2.3.1.16, 2.3.1.9). Catalysed by acetyl-CoA C-acetyltransferase: ACAT2 (102478315), ACAT1 (102501528); acetyl-CoA acyltransferase 2: ACAA2; acetyl-CoA acyltransferase: HADHB, 102493259; acetyl-CoA acyltransferase 1: ACAA1.
